Cardiolipin Biosynthesis CL(i-13:0/i-16:0/18:0/18:0) (PW602614)

Organism: Bos taurus
Category: Metabolic
Propagated by homology from PW459280

Reactions among these elements:
1. Dihydroxyacetone phosphate + NADH => Glycerol 3-phosphate + NAD; catalysed by Glycerol-3-phosphate dehydrogenase [NAD(+)], cytoplasmic (GPD1)
2. Isotridecanoyl-CoA + Glycerol 3-phosphate => Coenzyme A + LysoPA(i-13:0/0:0); catalysed by Glycerol-3-phosphate acyltransferase
3. LysoPA(i-13:0/0:0) + Isohexadecanoyl-CoA => PA(i-13:0/i-16:0) + Coenzyme A; catalysed by 1-Acyl-sn-glycerol-3-phosphate acyltransferase epsilon
4. Cytidine triphosphate + PA(i-13:0/i-16:0) => Pyrophosphate + CDP-DG(i-13:0/i-16:0); catalysed by Phosphatidate cytidylyltransferase 2
5. CDP-DG(i-13:0/i-16:0) + Glycerol 3-phosphate => PGP(i-13:0/i-16:0) + Cytidine monophosphate; catalysed by CDP-diacylglycerol--glycerol-3-phosphate 3-phosphatidyltransferase, mitochondrial

Proteins:
Glycerol-3-phosphate dehydrogenase [NAD(+)], cytoplasmic (GPD1, Q5EA88); Glycerol-3-phosphate dehydrogenase [NAD(+)], cytoplasmic (GPD1, Q2HJE6); Phosphatidate cytidylyltransferase 2 (CDS2, A0JNC1); CDP-diacylglycerol--glycerol-3-phosphate 3-phosphatidyltransferase, mitochondrial (PGS1, Q2KJ28); Glycerol-3-phosphate acyltransferase; 1-Acyl-sn-glycerol-3-phosphate acyltransferase epsilon; Phosphatidylglycerophosphatase and protein-tyrosine phosphatase 1; Cardiolipin synthase

Genes in the diagram:
GPAM, AGPAT4, PTPMT1, CRLS1

Metabolites:
CDP-DG(18:0/18:0); CDP-DG(i-13:0/i-16:0); Coenzyme A; Cytidine monophosphate; Cytidine triphosphate; Dihydroxyacetone phosphate; Glycerol 3-phosphate; Hydrogen Ion; Isohexadecanoyl-CoA; Isotridecanoyl-CoA; LysoPA(i-13:0/0:0); NAD; NADH; PA(i-13:0/i-16:0); PG(16:0/16:0); PGP(i-13:0/i-16:0); Phosphate; Pyrophosphate; Water

Summary:
Cardiolipin (CL) is an important component of the inner mitochondrial membrane where it constitutes about 20% of the total lipid composition. It is essential for the optimal function of numerous enzymes that are involved in mitochondrial energy metabolism (Wikipedia). Cardiolipin biosynthesis occurs mainly in the mitochondria, but there also exists an alternative synthesis route for CDP-diacylglycerol that takes place in the endoplasmic reticulum. This second route may supplement this pathway. All membrane-localized enzymes are coloured dark green in the image. First, dihydroxyacetone phosphate (or glycerone phosphate) from glycolysis is used by the cytosolic enzyme glycerol-3-phosphate dehydrogenase [NAD(+)] to synthesize sn-glycerol 3-phosphate. Second, the mitochondrial outer membrane enzyme glycerol-3-phosphate acyltransferase esterifies an acyl-group to the sn-1 position of sn-glycerol 3-phosphate to form 1-acyl-sn-glycerol 3-phosphate (lysophosphatidic acid or LPA). Third, the enzyme 1-acyl-sn-glycerol-3-phosphate acyltransferase converts LPA into phosphatidic acid (PA or 1,2-diacyl-sn-glycerol 3-phosphate) by esterifying an acyl-group to the sn-2 position of the glycerol backbone. PA is then transferred to the inner mitochondrial membrane to continue cardiolipin synthesis. Fourth, magnesium-dependent phosphatidate cytidylyltransferase catalyzes the conversion of PA into CDP-diacylglycerol. Fifth, CDP-diacylglycerol--glycerol-3-phosphate 3-phosphatidyltransferase synthesizes phosphatidylglycerophosphate (PGP). Sixth, phosphatidylglycerophosphatase and protein-tyrosine phosphatase dephosphorylates PGP to form phosphatidylglycerol (PG). Last, cardiolipin synthase catalyzes the synthesis of cardiolipin by transferring a phosphatidyl group from a second CDP-diacylglycerol to PG. It requires a divalent metal cation cofactor.